Path2Models BMID000000142218: Pentose and glucuronate interconversions
Organism: Streptococcus pneumoniae SPN994038
9 reactions and 8 genes.
The model assigns no subsystems; reactions are grouped by the KEGG pathway of their KEGG reaction, so a group may be only a fragment of its pathway. Arrows are two-way because the pipeline did not curate directions.

reaction | equation | compartment | EC | gene rule | PMID
D-Ribulose-5-phosphate 3-epimerase | D-xylulose 5-phosphate(2-) ⇌ D-ribulose 5-phosphate(2-) | intracellular | 5.1.3.1 | SPN994038_17340 | -
D-Ribitol-5-phosphate:NAD+ 2-oxidoreductase | H(+) + NADH(2-) + D-ribulose 5-phosphate(2-) ⇌ D-ribitol 5-phosphate(2-) + NAD(+) | intracellular | 1.1.1.137 | SPN994038_11240 | -
D-Ribitol-5-phosphate:NADP+ 2-oxidoreductase | H(+) + D-ribulose 5-phosphate(2-) + NADPH ⇌ D-ribitol 5-phosphate(2-) + NADP(+) | intracellular | 1.1.1.137 | SPN994038_11240 | -
UDP-glucose:NAD+ 6-oxidoreductase | H2O + UDP-D-glucose(2-) + 2 NAD(+) ⇌ 3 H(+) + 2 NADH(2-) + UDP-alpha-D-glucuronate(3-) | intracellular | 1.1.1.22 | SPN994038_03530 | -
3-dehydro-L-gulonate-6-phosphate carboxy-lyase | H(+) + 3-dehydro-L-gulonate 6-phosphate ⇌ L-xylulose 5-phosphate(2-) + CO(2) | intracellular | 4.1.1.85 | SPN994038_17850 | -
L-ribulose-5-phosphate 3-epimerase | L-xylulose 5-phosphate(2-) ⇌ L-ribulose 5-phosphate(2-) | intracellular | 5.-.-.-, 5.1.3.1, 5.1.3.22 | SPN994038_17840 | -
L-ribulose-5-phosphate 4-epimerase | D-xylulose 5-phosphate(2-) ⇌ L-ribulose 5-phosphate(2-) | intracellular | 5.1.3.4 | SPN994038_17830 | -
UTP:alpha-D-glucose-1-phosphate uridylyltransferase | H(+) + diphosphate(3-) + UDP-D-glucose(2-) ⇌ H(+) + UTP (3-) + alpha-D-glucose 1-phosphate(2-) | intracellular | 2.7.7.9 | SPN994038_18390 | -
ATP:L-xylulose 1-phosphotransferase | ATP + L-Xylulose ⇌ ADP + L-Xylulose 1-phosphate | intracellular | 2.7.1.5 | SPN994038_19040 | -